Cardiolipin Biosynthesis CL(18:2(9Z,12Z)/22:5(7Z,10Z,13Z,16Z,19Z)/20:3(11Z,14Z,17Z)/16:1(9Z)) (PW302514)

Organism: Mus musculus
Category: Metabolic
Propagated by homology from PW220466

Summary:
Cardiolipin (CL) is an important component of the inner mitochondrial membrane where it constitutes about 20% of the total lipid composition. It is essential for the optimal function of numerous enzymes that are involved in mitochondrial energy metabolism (Wikipedia). Cardiolipin biosynthesis occurs mainly in the mitochondria, but there also exists an alternative synthesis route for CDP-diacylglycerol that takes place in the endoplasmic reticulum. This second route may supplement this pathway. All membrane-localized enzymes are coloured dark green in the image. First, dihydroxyacetone phosphate (or glycerone phosphate) from glycolysis is used by the cytosolic enzyme glycerol-3-phosphate dehydrogenase [NAD(+)] to synthesize sn-glycerol 3-phosphate. Second, the mitochondrial outer membrane enzyme glycerol-3-phosphate acyltransferase esterifies an acyl-group to the sn-1 position of sn-glycerol 3-phosphate to form 1-acyl-sn-glycerol 3-phosphate (lysophosphatidic acid or LPA). Third, the enzyme 1-acyl-sn-glycerol-3-phosphate acyltransferase converts LPA into phosphatidic acid (PA or 1,2-diacyl-sn-glycerol 3-phosphate) by esterifying an acyl-group to the sn-2 position of the glycerol backbone. PA is then transferred to the inner mitochondrial membrane to continue cardiolipin synthesis. Fourth, magnesium-dependent phosphatidate cytidylyltransferase catalyzes the conversion of PA into CDP-diacylglycerol. Fifth, CDP-diacylglycerol--glycerol-3-phosphate 3-phosphatidyltransferase synthesizes phosphatidylglycerophosphate (PGP). Sixth, phosphatidylglycerophosphatase and protein-tyrosine phosphatase dephosphorylates PGP to form phosphatidylglycerol (PG). Last, cardiolipin synthase catalyzes the synthesis of cardiolipin by transferring a phosphatidyl group from a second CDP-diacylglycerol to PG. It requires a divalent metal cation cofactor.

Reactions among these elements:
1. Dihydroxyacetone phosphate + NADH => Glycerol 3-phosphate + NAD; enzyme: Glycerol-3-phosphate dehydrogenase [NAD(+)], cytoplasmic (Gpd1)
2. Linoleoyl-CoA + Glycerol 3-phosphate => Coenzyme A + LysoPA(18:2(9Z,12Z)/0:0); enzyme: Glycerol-3-phosphate acyltransferase (Gpam), glycerol-3-phosphate acyltransferase
3. LysoPA(18:2(9Z,12Z)/0:0) + Clupanodonoyl-CoA => PA(18:2(9Z,12Z)/22:5(7Z,10Z,13Z,16Z,19Z)) + Coenzyme A; enzyme: 1-Acyl-sn-glycerol-3-phosphate acyltransferase epsilon (Agpat5)
4. Cytidine triphosphate + PA(18:2(9Z,12Z)/22:5(7Z,10Z,13Z,16Z,19Z)) => Pyrophosphate + CDP-DG(18:2(9Z,12Z)/22:5(7Z,10Z,13Z,16Z,19Z)); enzyme: Phosphatidate cytidylyltransferase 2 (Cds2)
5. CDP-DG(18:2(9Z,12Z)/22:5(7Z,10Z,13Z,16Z,19Z)) + Glycerol 3-phosphate => PGP(18:2(9Z,12Z)/22:5(7Z,10Z,13Z,16Z,19Z)) + Cytidine monophosphate; enzyme: CDP-diacylglycerol--glycerol-3-phosphate 3-phosphatidyltransferase, mitochondrial (Pgs1)

Proteins:
Glycerol-3-phosphate dehydrogenase [NAD(+)], cytoplasmic (Gpd1, P13707); Glycerol-3-phosphate dehydrogenase [NAD(+)], cytoplasmic (Gpd1, Q5DTS5); 1-Acyl-sn-glycerol-3-phosphate acyltransferase epsilon (Agpat5, Q9D1E8); 1-acyl-sn-glycerol-3-phosphate acyltransferase epsilon (Agpat5, Q8CGN6); Phosphatidate cytidylyltransferase 2 (Cds2, Q99L43); Phosphatidate cytidylyltransferase 2 (Cds2, Q6NSU1); CDP-diacylglycerol--glycerol-3-phosphate 3-phosphatidyltransferase, mitochondrial (Pgs1, Q8BHF7); CDP-diacylglycerol--glycerol-3-phosphate 3-phosphatidyltransferase, mitochondrial (Pgs1, Q8R4R7); Phosphatidylglycerophosphatase and protein-tyrosine phosphatase 1 (Ptpmt1, Q66GT5); Phosphatidylglycerophosphatase and protein-tyrosine phosphatase 1 (Ptpmt1, Q9D622); Glycerol-3-phosphate acyltransferase; Cardiolipin synthase

Genes in the diagram:
Gpam, Crls1

Metabolites:
CDP-DG(18:2(9Z,12Z)/22:5(7Z,10Z,13Z,16Z,19Z)); Clupanodonoyl-CoA; Coenzyme A; Cytidine monophosphate; Cytidine triphosphate; Dihydroxyacetone phosphate; Glycerol 3-phosphate; Hydrogen Ion; Linoleoyl-CoA; LysoPA(18:2(9Z,12Z)/0:0); NAD; NADH; PA(18:2(9Z,12Z)/22:5(7Z,10Z,13Z,16Z,19Z)); PG(16:0/16:0); PGP(18:2(9Z,12Z)/22:5(7Z,10Z,13Z,16Z,19Z)); Phosphate; Pyrophosphate; Water